AGORA2 Lactobacillus buchneri NRRL B 30929: CoA synthesis
Organism: Lactobacillus buchneri NRRL B 30929
10 reactions and 13 genes.
Reactions are grouped by the subsystem they have in other AGORA2 strains.

1. 2 dehydropantoate formaldehyde lyase 3 methyl 2 oxobutanoate forming
   2-Dehydropantoate ⇌ 3-methyl-2-oxobutanoate + formaldehyde  (cytoplasm)
   Genes: LBUC_RS01875

2. acyl-carrier protein synthase, EC 2.7.8.7
   apoprotein + CoA → acyl carrier protein + H+ + adenosine 3,5-bismonophosphate(4-)  (cytoplasm)
   Genes: LBUC_RS08120 or WP_041805894.1 or LBUC_RS09755 or WP_013728663.1

3. 2-dehydropantoate 2-reductase, EC 1.1.1.169
   2-Dehydropantoate + H+ + NADPH → NADP+ + (R)-Pantoate  (cytoplasm)
   Genes: 511437.3.2156.peg or 511437.3.2399.peg or 511437.3.252.peg

4. Pantothenate Kinase, EC 2.7.1.33
   ATP + (R)-Pantothenate → D-4-Phosphopantothenate + ADP + H+  (cytoplasm)
   Genes: 511437.3.1902_7.peg

5. Phosphopantothenate-Cysteine Ligase, EC 6.3.2.-, 6.3.2.5
   D-4-Phosphopantothenate + ATP + L-cysteine → N-((R)-4-Phosphopantothenoyl)-L-cysteine + AMP + H+ + Diphosphate  (cytoplasm)
   Genes: LBUC_RS05910

6. Phosphopantothenoylcysteine Decarboxylase, EC 4.1.1.36
   N-((R)-4-Phosphopantothenoyl)-L-cysteine + H+ → CO2 + Pantetheine 4-phosphate  (cytoplasm)
   Genes: 511437.3.1228.peg

7. Phosphopantetheine Adenylyltransferase (Ec 2.7.7.3)
   ATP + H+ + Pantetheine 4-phosphate → Dephospho-CoA + Diphosphate  (cytoplasm)
   Genes: 511437.3.831_15.peg

8. Dephospho Coenzyme A Kinase, EC 2.7.1.24
   ATP + Dephospho-CoA → ADP + CoA + H+  (cytoplasm)
   Genes: 511437.3.1304_12.peg

9. ATP:Pantothenate 4-Phosphotransferase, EC 2.7.1.33
   ATP + pantetheine ⇌ ADP + H+ + Pantetheine 4-phosphate  (cytoplasm)
   Genes: 511437.3.1902_7.peg

10. (R)-4-Phosphopantothenate:L-Cysteine Ligase Ec:6.3.2.5
   D-4-Phosphopantothenate + CTP + L-cysteine → N-((R)-4-Phosphopantothenoyl)-L-cysteine + CMP + H+ + Diphosphate  (cytoplasm)
   Genes: 511437.3.1228.peg